Leukotriene metabolism in an organism that the file does not name (part 4 of 9)
Subsystem of ecMouseGEM_batch (ecModels, model), a genome-scale metabolic model of an organism that the file does not name. It holds 1833 reactions and 190 genes.

reaction | equation | compartment | EC | gene rule | PMID
(reversible) (No9) | 4.6296e-05 prot_O35488 + pmet_MA-R01200_REV => 5-oxo-12(S)-hydroxy-eicosa-(8E,10E,14Z)-trienoyl-CoA + AMP + PPi | cytosol | - | Slc27a2 | -
(No2) | 0.00010808 prot_P00184 + pmet_MA-R01193 => 6,7-dihydro-5-oxo-12-epi-LTB4 + NADP+ | cytosol | - | Cyp1a1 | -
(No3) | 0.00010808 prot_P00186 + pmet_MA-R01193 => 6,7-dihydro-5-oxo-12-epi-LTB4 + NADP+ | cytosol | - | Cyp1a2 | -
(No4) | 0.00010808 prot_Q64429 + pmet_MA-R01193 => 6,7-dihydro-5-oxo-12-epi-LTB4 + NADP+ | cytosol | - | Cyp1b1 | -
(No5) | 0.00010808 prot_P15392 + pmet_MA-R01193 => 6,7-dihydro-5-oxo-12-epi-LTB4 + NADP+ | cytosol | - | Cyp2a4 | -
(No6) | 0.00010808 prot_O55071 + pmet_MA-R01193 => 6,7-dihydro-5-oxo-12-epi-LTB4 + NADP+ | cytosol | - | Cyp2b19 | -
(No7) | 0.00010808 prot_P12790 + pmet_MA-R01193 => 6,7-dihydro-5-oxo-12-epi-LTB4 + NADP+ | cytosol | - | Cyp2b9 | -
(No8) | 0.00010808 prot_Q64458 + pmet_MA-R01193 => 6,7-dihydro-5-oxo-12-epi-LTB4 + NADP+ | cytosol | - | Cyp2c29 | -
(No9) | 0.00010808 prot_P56655 + pmet_MA-R01193 => 6,7-dihydro-5-oxo-12-epi-LTB4 + NADP+ | cytosol | - | Cyp2c38 | -
(No10) | 0.00010808 prot_P56656 + pmet_MA-R01193 => 6,7-dihydro-5-oxo-12-epi-LTB4 + NADP+ | cytosol | - | Cyp2c39 | -
(No11) | 0.00010808 prot_Q9D816 + pmet_MA-R01193 => 6,7-dihydro-5-oxo-12-epi-LTB4 + NADP+ | cytosol | - | Cyp2c55 | -
(No12) | 1.177e-05 prot_Q05421 + pmet_MA-R01193 => 6,7-dihydro-5-oxo-12-epi-LTB4 + NADP+ | cytosol | - | - | -
(No13) | 0.00010808 prot_P33267 + pmet_MA-R01193 => 6,7-dihydro-5-oxo-12-epi-LTB4 + NADP+ | cytosol | - | - | -
(No14) | 0.00010808 prot_O54750 + pmet_MA-R01193 => 6,7-dihydro-5-oxo-12-epi-LTB4 + NADP+ | cytosol | - | - | -
(No15) | 4.6764e-06 prot_Q9DBX6 + pmet_MA-R01193 => 6,7-dihydro-5-oxo-12-epi-LTB4 + NADP+ | cytosol | - | Cyp2e1 | -
(No16) | 0.00010808 prot_Q9CX98 + pmet_MA-R01193 => 6,7-dihydro-5-oxo-12-epi-LTB4 + NADP+ | cytosol | - | Cyp2f2 | -
(No17) | 0.00010808 prot_Q64464 + pmet_MA-R01193 => 6,7-dihydro-5-oxo-12-epi-LTB4 + NADP+ | cytosol | - | Cyp2j6 | -
(No18) | 0.00010808 prot_O09158 + pmet_MA-R01193 => 6,7-dihydro-5-oxo-12-epi-LTB4 + NADP+ | cytosol | - | - | -
(No19) | 0.00010808 prot_Q64462 + pmet_MA-R01193 => 6,7-dihydro-5-oxo-12-epi-LTB4 + NADP+ | cytosol | - | Cyp2s1 | -
(No20) | 0.00010808 prot_Q9EP75 + pmet_MA-R01193 => 6,7-dihydro-5-oxo-12-epi-LTB4 + NADP+ | cytosol | - | Cyp2u1 | -
(No21) | 0.00010808 prot_Q6A152 + pmet_MA-R01193 => 6,7-dihydro-5-oxo-12-epi-LTB4 + NADP+ | cytosol | - | Cyp3a13 | -
(reversible) (No2) | 1.1292e-06 prot_Q8K354 + pmet_MA-R01190_REV => 5-oxo-(6E)-12-epi-LTB4 + H+ + NADPH | cytosol | - | Cbr3 | -
(reversible) (No3) | 1.1292e-06 prot_Q99LB2 + pmet_MA-R01190_REV => 5-oxo-(6E)-12-epi-LTB4 + H+ + NADPH | cytosol | - | Dhrs4 | -
(No2) | 1.5518e-06 prot_Q8K354 + pmet_MA-R01190 => 6-trans-12-epi-LTB4 + NADP+ | cytosol | - | Cbr3 | -
(No3) | 1.5518e-06 prot_Q99LB2 + pmet_MA-R01190 => 6-trans-12-epi-LTB4 + NADP+ | cytosol | - | Dhrs4 | -
MA-R01198 | 6,7-dihydro-12-epi-LTB4 + NADP+ => 6,7-dihydro-5-oxo-12-epi-LTB4 + H+ + NADPH | mitochondria | - | - | -
(reversible) | 6,7-dihydro-5-oxo-12-epi-LTB4 + H+ + NADPH => 6,7-dihydro-12-epi-LTB4 + NADP+ | mitochondria | - | - | -
(reversible) (arm) | 6,7-dihydro-5-oxo-12-epi-LTB4 + NADP+ => pmet_MA-R01194_REV | mitochondria | - | Cyp19a1 or Cyp1a1 or Cyp1a2 or Cyp1b1 or Cyp2a4 or Cyp2b13 or Cyp2b19 or Cyp2b9 or Cyp2c29 or Cyp2c38 or Cyp2c39 or Cyp2c55 or Cyp2c65 or Cyp2c66 or Cyp2d22 or Cyp2e1 or Cyp2f2 or Cyp2j6 or Cyp2j9 or Cyp2s1 or Cyp2u1 or Cyp3a13 or Cyp3a25 or Cyp3a57 or Cyp3a59 or Cyp4b1 or Cyp4f14 or Cyp4x1 | -
(reversible) (No1) | 2.1701e-06 prot_P28649 [cytosol] + pmet_MA-R01194_REV [mitochondria] => 5-oxo-(6E)-12-epi-LTB4 [mitochondria] + H+ [mitochondria] + NADPH [mitochondria] | several | - | Cyp19a1 | -
(arm) | 5-oxo-(6E)-12-epi-LTB4 + H+ + NADPH => pmet_MA-R01191 | mitochondria | - | Cbr1 or Cbr3 or Dhrs4 | -
(No1) | 1.5518e-06 prot_P48758 [cytosol] + pmet_MA-R01191 [mitochondria] => 6-trans-12-epi-LTB4 [mitochondria] + NADP+ [mitochondria] | several | - | Cbr1 | -
(reversible) (arm) | 6-trans-12-epi-LTB4 + NADP+ => pmet_MA-R01191_REV | mitochondria | - | Cbr1 or Cbr3 or Dhrs4 | -
(reversible) (No1) | 1.1292e-06 prot_P48758 [cytosol] + pmet_MA-R01191_REV [mitochondria] => 5-oxo-(6E)-12-epi-LTB4 [mitochondria] + H+ [mitochondria] + NADPH [mitochondria] | several | - | Cbr1 | -
(arm) | 5-oxo-(6E)-12-epi-LTB4 + H+ + NADPH => pmet_MA-R01194 | mitochondria | - | Cyp19a1 or Cyp1a1 or Cyp1a2 or Cyp1b1 or Cyp2a4 or Cyp2b13 or Cyp2b19 or Cyp2b9 or Cyp2c29 or Cyp2c38 or Cyp2c39 or Cyp2c55 or Cyp2c65 or Cyp2c66 or Cyp2d22 or Cyp2e1 or Cyp2f2 or Cyp2j6 or Cyp2j9 or Cyp2s1 or Cyp2u1 or Cyp3a13 or Cyp3a25 or Cyp3a57 or Cyp3a59 or Cyp4b1 or Cyp4f14 or Cyp4x1 | -
(No1) | 0.00010808 prot_P28649 [cytosol] + pmet_MA-R01194 [mitochondria] => 6,7-dihydro-5-oxo-12-epi-LTB4 [mitochondria] + NADP+ [mitochondria] | several | - | Cyp19a1 | -
(reversible) (arm) | 6,7-dihydro-5-oxo-12-epi-LTB4 + ATP + CoA => pmet_MA-R01201_REV | mitochondria | - | Acsbg1 or Acsbg2 or Acsl1 or Acsl3 or Acsl4 or Acsl5 or Acsl6 or Meikin or Slc27a2 | -
(reversible) (No1) | 4.6296e-05 prot_Q99PU5 [cytosol] + pmet_MA-R01201_REV [mitochondria] => 5-oxo-12(S)-hydroxy-eicosa-(8E,10E,14Z)-trienoyl-CoA [mitochondria] + AMP [mitochondria] + PPi [mitochondria] | several | - | Acsbg1 | -
(arm) | 5-oxo-12(S)-hydroxy-eicosa-(8E,10E,14Z)-trienoyl-CoA + AMP + PPi => pmet_MA-R01201 | mitochondria | - | Acsbg1 or Acsbg2 or Acsl1 or Acsl3 or Acsl4 or Acsl5 or Acsl6 or Meikin or Slc27a2 | -
(No1) | 4.6296e-05 prot_Q99PU5 [cytosol] + pmet_MA-R01201 [mitochondria] => 6,7-dihydro-5-oxo-12-epi-LTB4 [mitochondria] + ATP [mitochondria] + CoA [mitochondria] | several | - | Acsbg1 | -
(No2) | 4.6296e-05 prot_Q2XU92 [cytosol] + pmet_MA-R01201 [mitochondria] => 6,7-dihydro-5-oxo-12-epi-LTB4 [mitochondria] + ATP [mitochondria] + CoA [mitochondria] | several | - | Acsbg2 | -
(No3) | 4.6296e-05 prot_P41216 [cytosol] + pmet_MA-R01201 [mitochondria] => 6,7-dihydro-5-oxo-12-epi-LTB4 [mitochondria] + ATP [mitochondria] + CoA [mitochondria] | several | - | Acsl1 | -
(No4) | 4.6296e-05 prot_Q9CZW4 [cytosol] + pmet_MA-R01201 [mitochondria] => 6,7-dihydro-5-oxo-12-epi-LTB4 [mitochondria] + ATP [mitochondria] + CoA [mitochondria] | several | - | Acsl3 | -
(No5) | 4.6296e-05 prot_Q9QUJ7 [cytosol] + pmet_MA-R01201 [mitochondria] => 6,7-dihydro-5-oxo-12-epi-LTB4 [mitochondria] + ATP [mitochondria] + CoA [mitochondria] | several | - | Acsl4 | -
(No6) | 4.6296e-05 prot_Q8JZR0 [cytosol] + pmet_MA-R01201 [mitochondria] => 6,7-dihydro-5-oxo-12-epi-LTB4 [mitochondria] + ATP [mitochondria] + CoA [mitochondria] | several | - | Acsl5 | -
(No7) | 4.6296e-05 prot_Q91WC3 [cytosol] + pmet_MA-R01201 [mitochondria] => 6,7-dihydro-5-oxo-12-epi-LTB4 [mitochondria] + ATP [mitochondria] + CoA [mitochondria] | several | - | Acsl6 | -
(No8) | 4.6296e-05 prot_Q5F2C3 [cytosol] + pmet_MA-R01201 [mitochondria] => 6,7-dihydro-5-oxo-12-epi-LTB4 [mitochondria] + ATP [mitochondria] + CoA [mitochondria] | several | - | Meikin | -
(No9) | 4.6296e-05 prot_O35488 [cytosol] + pmet_MA-R01201 [mitochondria] => 6,7-dihydro-5-oxo-12-epi-LTB4 [mitochondria] + ATP [mitochondria] + CoA [mitochondria] | several | - | Slc27a2 | -
(arm) | 5-oxo-12(S)-hydroxy-eicosa-(8E,10E,14Z)-trienoyl-CoA + O2 => pmet_MA-R01204 | mitochondria | - | Acox1 or Acox3 | -
(No1) | 8.0051e-05 prot_Q9R0H0 [cytosol] + pmet_MA-R01204 [mitochondria] => 5-oxo-12(S)-hydroxy-eicosa-(2E,8E,10E,14Z)-tetraenoyl-CoA [mitochondria] + H2O2 [mitochondria] | several | - | Acox1 | -
(No1) | 5-oxo-12(S)-hydroxy-eicosa-(2E,8E,10E,14Z)-tetraenoyl-CoA [mitochondria] + H2O [mitochondria] + 4.9017e-08 prot_Q8BH95 [cytosol] + 4.9017e-08 prot_Q8BMS1 [cytosol] + 4.9017e-08 prot_Q9DBM2 [cytosol] => 3(S),12(S)-dihydroxy-5-oxo-eicosa-(8E,10E,14Z)-trienoyl-CoA [mitochondria] | several | - | Echs1 and Ehhadh and Hadha | -
(No1) | 3(S),12(S)-dihydroxy-5-oxo-eicosa-(8E,10E,14Z)-trienoyl-CoA [mitochondria] + NAD+ [mitochondria] + 1.5288e-07 prot_Q8BMS1 [cytosol] + 1.5288e-07 prot_O08756 [cytosol] + 1.5288e-07 prot_Q61425 [cytosol] => 3,5-dioxo-12(S)-hydroxy-eicosa-(8E,10E,14Z)-trienoyl-CoA [mitochondria] + H+ [mitochondria] + NADH [mitochondria] | several | - | Hadh and Hadha and Hsd17b10 | -
(No1) | 3,5-dioxo-12(S)-hydroxy-eicosa-(8E,10E,14Z)-trienoyl-CoA [mitochondria] + CoA [mitochondria] + 1.8769e-05 prot_Q8BMS1 [cytosol] + 1.8769e-05 prot_Q8BWT1 [cytosol] + 1.8769e-05 prot_Q99JY0 [cytosol] => 3-oxo-10(S)-hydroxy-octadeca-(6E,8E,12Z)-trienoyl-CoA [mitochondria] + acetyl-CoA [mitochondria] | several | - | Acaa2 and Hadha and Hadhb | -
(arm) | 3-oxo-10(S)-hydroxy-octadeca-(6E,8E,12Z)-trienoyl-CoA + H2O => pmet_MA-R01212 | mitochondria | - | Acot1 or Acot2 or Acot3 or Acot4 or Acot6 or Acot7 or Baat | -
(No1) | 6.1728e-07 prot_O55137 [cytosol] + pmet_MA-R01212 [mitochondria] => 3-oxo-10(S)-hydroxy-octadeca-(6E,8E,12Z)-trienoate [mitochondria] + CoA [mitochondria] + H+ [mitochondria] | several | - | Acot1 | -
(No2) | 6.1728e-07 prot_Q9QYR9 [cytosol] + pmet_MA-R01212 [mitochondria] => 3-oxo-10(S)-hydroxy-octadeca-(6E,8E,12Z)-trienoate [mitochondria] + CoA [mitochondria] + H+ [mitochondria] | several | - | Acot2 | -
(No3) | 6.1728e-07 prot_Q9QYR7 [cytosol] + pmet_MA-R01212 [mitochondria] => 3-oxo-10(S)-hydroxy-octadeca-(6E,8E,12Z)-trienoate [mitochondria] + CoA [mitochondria] + H+ [mitochondria] | several | - | Acot3 | -
(No4) | 6.1728e-07 prot_Q8BWN8 [cytosol] + pmet_MA-R01212 [mitochondria] => 3-oxo-10(S)-hydroxy-octadeca-(6E,8E,12Z)-trienoate [mitochondria] + CoA [mitochondria] + H+ [mitochondria] | several | - | Acot4 | -
(No5) | 6.1728e-07 prot_Q32Q92 [cytosol] + pmet_MA-R01212 [mitochondria] => 3-oxo-10(S)-hydroxy-octadeca-(6E,8E,12Z)-trienoate [mitochondria] + CoA [mitochondria] + H+ [mitochondria] | several | - | Acot6 | -
(No6) | 6.1728e-07 prot_Q91V12 [cytosol] + pmet_MA-R01212 [mitochondria] => 3-oxo-10(S)-hydroxy-octadeca-(6E,8E,12Z)-trienoate [mitochondria] + CoA [mitochondria] + H+ [mitochondria] | several | - | Acot7 | -
(No7) | 6.1728e-07 prot_Q91X34 [cytosol] + pmet_MA-R01212 [mitochondria] => 3-oxo-10(S)-hydroxy-octadeca-(6E,8E,12Z)-trienoate [mitochondria] + CoA [mitochondria] + H+ [mitochondria] | several | - | Baat | -
(No2) | 8.0051e-05 prot_Q9EPL9 [cytosol] + pmet_MA-R01204 [mitochondria] => 5-oxo-12(S)-hydroxy-eicosa-(2E,8E,10E,14Z)-tetraenoyl-CoA [mitochondria] + H2O2 [mitochondria] | several | - | Acox3 | -
(reversible) (No2) | 4.6296e-05 prot_Q2XU92 [cytosol] + pmet_MA-R01201_REV [mitochondria] => 5-oxo-12(S)-hydroxy-eicosa-(8E,10E,14Z)-trienoyl-CoA [mitochondria] + AMP [mitochondria] + PPi [mitochondria] | several | - | Acsbg2 | -
(reversible) (No3) | 4.6296e-05 prot_P41216 [cytosol] + pmet_MA-R01201_REV [mitochondria] => 5-oxo-12(S)-hydroxy-eicosa-(8E,10E,14Z)-trienoyl-CoA [mitochondria] + AMP [mitochondria] + PPi [mitochondria] | several | - | Acsl1 | -
(reversible) (No4) | 4.6296e-05 prot_Q9CZW4 [cytosol] + pmet_MA-R01201_REV [mitochondria] => 5-oxo-12(S)-hydroxy-eicosa-(8E,10E,14Z)-trienoyl-CoA [mitochondria] + AMP [mitochondria] + PPi [mitochondria] | several | - | Acsl3 | -
(reversible) (No5) | 4.6296e-05 prot_Q9QUJ7 [cytosol] + pmet_MA-R01201_REV [mitochondria] => 5-oxo-12(S)-hydroxy-eicosa-(8E,10E,14Z)-trienoyl-CoA [mitochondria] + AMP [mitochondria] + PPi [mitochondria] | several | - | Acsl4 | -
(reversible) (No6) | 4.6296e-05 prot_Q8JZR0 [cytosol] + pmet_MA-R01201_REV [mitochondria] => 5-oxo-12(S)-hydroxy-eicosa-(8E,10E,14Z)-trienoyl-CoA [mitochondria] + AMP [mitochondria] + PPi [mitochondria] | several | - | Acsl5 | -
(reversible) (No7) | 4.6296e-05 prot_Q91WC3 [cytosol] + pmet_MA-R01201_REV [mitochondria] => 5-oxo-12(S)-hydroxy-eicosa-(8E,10E,14Z)-trienoyl-CoA [mitochondria] + AMP [mitochondria] + PPi [mitochondria] | several | - | Acsl6 | -
(reversible) (No8) | 4.6296e-05 prot_Q5F2C3 [cytosol] + pmet_MA-R01201_REV [mitochondria] => 5-oxo-12(S)-hydroxy-eicosa-(8E,10E,14Z)-trienoyl-CoA [mitochondria] + AMP [mitochondria] + PPi [mitochondria] | several | - | Meikin | -
(reversible) (No9) | 4.6296e-05 prot_O35488 [cytosol] + pmet_MA-R01201_REV [mitochondria] => 5-oxo-12(S)-hydroxy-eicosa-(8E,10E,14Z)-trienoyl-CoA [mitochondria] + AMP [mitochondria] + PPi [mitochondria] | several | - | Slc27a2 | -
(No2) | 0.00010808 prot_P00184 [cytosol] + pmet_MA-R01194 [mitochondria] => 6,7-dihydro-5-oxo-12-epi-LTB4 [mitochondria] + NADP+ [mitochondria] | several | - | Cyp1a1 | -
(No3) | 0.00010808 prot_P00186 [cytosol] + pmet_MA-R01194 [mitochondria] => 6,7-dihydro-5-oxo-12-epi-LTB4 [mitochondria] + NADP+ [mitochondria] | several | - | Cyp1a2 | -
(No4) | 0.00010808 prot_Q64429 [cytosol] + pmet_MA-R01194 [mitochondria] => 6,7-dihydro-5-oxo-12-epi-LTB4 [mitochondria] + NADP+ [mitochondria] | several | - | Cyp1b1 | -
(No5) | 0.00010808 prot_P15392 [cytosol] + pmet_MA-R01194 [mitochondria] => 6,7-dihydro-5-oxo-12-epi-LTB4 [mitochondria] + NADP+ [mitochondria] | several | - | Cyp2a4 | -
(No6) | 0.00010808 prot_O55071 [cytosol] + pmet_MA-R01194 [mitochondria] => 6,7-dihydro-5-oxo-12-epi-LTB4 [mitochondria] + NADP+ [mitochondria] | several | - | Cyp2b19 | -
(No7) | 0.00010808 prot_P12790 [cytosol] + pmet_MA-R01194 [mitochondria] => 6,7-dihydro-5-oxo-12-epi-LTB4 [mitochondria] + NADP+ [mitochondria] | several | - | Cyp2b9 | -
(No8) | 0.00010808 prot_Q64458 [cytosol] + pmet_MA-R01194 [mitochondria] => 6,7-dihydro-5-oxo-12-epi-LTB4 [mitochondria] + NADP+ [mitochondria] | several | - | Cyp2c29 | -
(No9) | 0.00010808 prot_P56655 [cytosol] + pmet_MA-R01194 [mitochondria] => 6,7-dihydro-5-oxo-12-epi-LTB4 [mitochondria] + NADP+ [mitochondria] | several | - | Cyp2c38 | -
(No10) | 0.00010808 prot_P56656 [cytosol] + pmet_MA-R01194 [mitochondria] => 6,7-dihydro-5-oxo-12-epi-LTB4 [mitochondria] + NADP+ [mitochondria] | several | - | Cyp2c39 | -
(No11) | 0.00010808 prot_Q9D816 [cytosol] + pmet_MA-R01194 [mitochondria] => 6,7-dihydro-5-oxo-12-epi-LTB4 [mitochondria] + NADP+ [mitochondria] | several | - | Cyp2c55 | -
(No12) | 1.177e-05 prot_Q05421 [cytosol] + pmet_MA-R01194 [mitochondria] => 6,7-dihydro-5-oxo-12-epi-LTB4 [mitochondria] + NADP+ [mitochondria] | several | - | - | -
(No13) | 0.00010808 prot_P33267 [cytosol] + pmet_MA-R01194 [mitochondria] => 6,7-dihydro-5-oxo-12-epi-LTB4 [mitochondria] + NADP+ [mitochondria] | several | - | - | -
(No14) | 0.00010808 prot_O54750 [cytosol] + pmet_MA-R01194 [mitochondria] => 6,7-dihydro-5-oxo-12-epi-LTB4 [mitochondria] + NADP+ [mitochondria] | several | - | - | -
(No15) | 4.6764e-06 prot_Q9DBX6 [cytosol] + pmet_MA-R01194 [mitochondria] => 6,7-dihydro-5-oxo-12-epi-LTB4 [mitochondria] + NADP+ [mitochondria] | several | - | Cyp2e1 | -
(No16) | 0.00010808 prot_Q9CX98 [cytosol] + pmet_MA-R01194 [mitochondria] => 6,7-dihydro-5-oxo-12-epi-LTB4 [mitochondria] + NADP+ [mitochondria] | several | - | Cyp2f2 | -
(No17) | 0.00010808 prot_Q64464 [cytosol] + pmet_MA-R01194 [mitochondria] => 6,7-dihydro-5-oxo-12-epi-LTB4 [mitochondria] + NADP+ [mitochondria] | several | - | Cyp2j6 | -
(No18) | 0.00010808 prot_O09158 [cytosol] + pmet_MA-R01194 [mitochondria] => 6,7-dihydro-5-oxo-12-epi-LTB4 [mitochondria] + NADP+ [mitochondria] | several | - | - | -
(No19) | 0.00010808 prot_Q64462 [cytosol] + pmet_MA-R01194 [mitochondria] => 6,7-dihydro-5-oxo-12-epi-LTB4 [mitochondria] + NADP+ [mitochondria] | several | - | Cyp2s1 | -
(No20) | 0.00010808 prot_Q9EP75 [cytosol] + pmet_MA-R01194 [mitochondria] => 6,7-dihydro-5-oxo-12-epi-LTB4 [mitochondria] + NADP+ [mitochondria] | several | - | Cyp2u1 | -
(No21) | 0.00010808 prot_Q6A152 [cytosol] + pmet_MA-R01194 [mitochondria] => 6,7-dihydro-5-oxo-12-epi-LTB4 [mitochondria] + NADP+ [mitochondria] | several | - | Cyp3a13 | -
(reversible) (No2) | 1.1292e-06 prot_Q8K354 [cytosol] + pmet_MA-R01191_REV [mitochondria] => 5-oxo-(6E)-12-epi-LTB4 [mitochondria] + H+ [mitochondria] + NADPH [mitochondria] | several | - | Cbr3 | -
(reversible) (No3) | 1.1292e-06 prot_Q99LB2 [cytosol] + pmet_MA-R01191_REV [mitochondria] => 5-oxo-(6E)-12-epi-LTB4 [mitochondria] + H+ [mitochondria] + NADPH [mitochondria] | several | - | Dhrs4 | -
(No2) | 1.5518e-06 prot_Q8K354 [cytosol] + pmet_MA-R01191 [mitochondria] => 6-trans-12-epi-LTB4 [mitochondria] + NADP+ [mitochondria] | several | - | Cbr3 | -
(No3) | 1.5518e-06 prot_Q99LB2 [cytosol] + pmet_MA-R01191 [mitochondria] => 6-trans-12-epi-LTB4 [mitochondria] + NADP+ [mitochondria] | several | - | Dhrs4 | -
(reversible) (No2) | 2.9551e-10 prot_P00184 [cytosol] + pmet_MA-R01194_REV [mitochondria] => 5-oxo-(6E)-12-epi-LTB4 [mitochondria] + H+ [mitochondria] + NADPH [mitochondria] | several | - | Cyp1a1 | -
(reversible) (No3) | 2.9551e-10 prot_P00186 [cytosol] + pmet_MA-R01194_REV [mitochondria] => 5-oxo-(6E)-12-epi-LTB4 [mitochondria] + H+ [mitochondria] + NADPH [mitochondria] | several | - | Cyp1a2 | -
(reversible) (No4) | 2.9551e-10 prot_Q64429 [cytosol] + pmet_MA-R01194_REV [mitochondria] => 5-oxo-(6E)-12-epi-LTB4 [mitochondria] + H+ [mitochondria] + NADPH [mitochondria] | several | - | Cyp1b1 | -
(reversible) (No5) | 2.1701e-06 prot_P15392 [cytosol] + pmet_MA-R01194_REV [mitochondria] => 5-oxo-(6E)-12-epi-LTB4 [mitochondria] + H+ [mitochondria] + NADPH [mitochondria] | several | - | Cyp2a4 | -
(reversible) (No6) | 2.1701e-06 prot_O55071 [cytosol] + pmet_MA-R01194_REV [mitochondria] => 5-oxo-(6E)-12-epi-LTB4 [mitochondria] + H+ [mitochondria] + NADPH [mitochondria] | several | - | Cyp2b19 | -
(reversible) (No7) | 2.1701e-06 prot_P12790 [cytosol] + pmet_MA-R01194_REV [mitochondria] => 5-oxo-(6E)-12-epi-LTB4 [mitochondria] + H+ [mitochondria] + NADPH [mitochondria] | several | - | Cyp2b9 | -
(reversible) (No8) | 2.1701e-06 prot_Q64458 [cytosol] + pmet_MA-R01194_REV [mitochondria] => 5-oxo-(6E)-12-epi-LTB4 [mitochondria] + H+ [mitochondria] + NADPH [mitochondria] | several | - | Cyp2c29 | -
(reversible) (No9) | 2.1701e-06 prot_P56655 [cytosol] + pmet_MA-R01194_REV [mitochondria] => 5-oxo-(6E)-12-epi-LTB4 [mitochondria] + H+ [mitochondria] + NADPH [mitochondria] | several | - | Cyp2c38 | -
(reversible) (No10) | 2.1701e-06 prot_P56656 [cytosol] + pmet_MA-R01194_REV [mitochondria] => 5-oxo-(6E)-12-epi-LTB4 [mitochondria] + H+ [mitochondria] + NADPH [mitochondria] | several | - | Cyp2c39 | -
(reversible) (No11) | 2.1701e-06 prot_Q9D816 [cytosol] + pmet_MA-R01194_REV [mitochondria] => 5-oxo-(6E)-12-epi-LTB4 [mitochondria] + H+ [mitochondria] + NADPH [mitochondria] | several | - | Cyp2c55 | -
(reversible) (No12) | 2.9394e-05 prot_Q05421 [cytosol] + pmet_MA-R01194_REV [mitochondria] => 5-oxo-(6E)-12-epi-LTB4 [mitochondria] + H+ [mitochondria] + NADPH [mitochondria] | several | - | - | -
(reversible) (No13) | 2.1701e-06 prot_P33267 [cytosol] + pmet_MA-R01194_REV [mitochondria] => 5-oxo-(6E)-12-epi-LTB4 [mitochondria] + H+ [mitochondria] + NADPH [mitochondria] | several | - | - | -
(reversible) (No14) | 2.1701e-06 prot_O54750 [cytosol] + pmet_MA-R01194_REV [mitochondria] => 5-oxo-(6E)-12-epi-LTB4 [mitochondria] + H+ [mitochondria] + NADPH [mitochondria] | several | - | - | -
(reversible) (No15) | 2.1701e-06 prot_Q9DBX6 [cytosol] + pmet_MA-R01194_REV [mitochondria] => 5-oxo-(6E)-12-epi-LTB4 [mitochondria] + H+ [mitochondria] + NADPH [mitochondria] | several | - | Cyp2e1 | -
(reversible) (No16) | 2.1701e-06 prot_Q9CX98 [cytosol] + pmet_MA-R01194_REV [mitochondria] => 5-oxo-(6E)-12-epi-LTB4 [mitochondria] + H+ [mitochondria] + NADPH [mitochondria] | several | - | Cyp2f2 | -
(reversible) (No17) | 2.1701e-06 prot_Q64464 [cytosol] + pmet_MA-R01194_REV [mitochondria] => 5-oxo-(6E)-12-epi-LTB4 [mitochondria] + H+ [mitochondria] + NADPH [mitochondria] | several | - | Cyp2j6 | -
(reversible) (No18) | 2.1701e-06 prot_O09158 [cytosol] + pmet_MA-R01194_REV [mitochondria] => 5-oxo-(6E)-12-epi-LTB4 [mitochondria] + H+ [mitochondria] + NADPH [mitochondria] | several | - | - | -
(reversible) (No19) | 2.1701e-06 prot_Q64462 [cytosol] + pmet_MA-R01194_REV [mitochondria] => 5-oxo-(6E)-12-epi-LTB4 [mitochondria] + H+ [mitochondria] + NADPH [mitochondria] | several | - | Cyp2s1 | -
(reversible) (No20) | 2.1701e-06 prot_Q9EP75 [cytosol] + pmet_MA-R01194_REV [mitochondria] => 5-oxo-(6E)-12-epi-LTB4 [mitochondria] + H+ [mitochondria] + NADPH [mitochondria] | several | - | Cyp2u1 | -
(reversible) (No21) | 2.1701e-06 prot_Q6A152 [cytosol] + pmet_MA-R01194_REV [mitochondria] => 5-oxo-(6E)-12-epi-LTB4 [mitochondria] + H+ [mitochondria] + NADPH [mitochondria] | several | - | Cyp3a13 | -
MA-R01199 | 6,7-dihydro-12-epi-LTB4 + NADP+ => 6,7-dihydro-5-oxo-12-epi-LTB4 + H+ + NADPH | peroxisome | - | - | -
(reversible) | 6,7-dihydro-5-oxo-12-epi-LTB4 + H+ + NADPH => 6,7-dihydro-12-epi-LTB4 + NADP+ | peroxisome | - | - | -
(reversible) (arm) | 6,7-dihydro-5-oxo-12-epi-LTB4 + NADP+ => pmet_MA-R01196_REV | peroxisome | - | Cyp19a1 or Cyp1a1 or Cyp1a2 or Cyp1b1 or Cyp2a4 or Cyp2b13 or Cyp2b19 or Cyp2b9 or Cyp2c29 or Cyp2c38 or Cyp2c39 or Cyp2c55 or Cyp2c65 or Cyp2c66 or Cyp2d22 or Cyp2e1 or Cyp2f2 or Cyp2j6 or Cyp2j9 or Cyp2s1 or Cyp2u1 or Cyp3a13 or Cyp3a25 or Cyp3a57 or Cyp3a59 or Cyp4b1 or Cyp4f14 or Cyp4x1 | -
(reversible) (No1) | 2.1701e-06 prot_P28649 [cytosol] + pmet_MA-R01196_REV [peroxisome] => 5-oxo-(6E)-12-epi-LTB4 [peroxisome] + H+ [peroxisome] + NADPH [peroxisome] | several | - | Cyp19a1 | -
(arm) | 5-oxo-(6E)-12-epi-LTB4 + H+ + NADPH => pmet_MA-R01192 | peroxisome | - | Cbr1 or Cbr3 or Dhrs4 | -
(No1) | 1.5518e-06 prot_P48758 [cytosol] + pmet_MA-R01192 [peroxisome] => 6-trans-12-epi-LTB4 [peroxisome] + NADP+ [peroxisome] | several | - | Cbr1 | -
(reversible) (arm) | 6-trans-12-epi-LTB4 + NADP+ => pmet_MA-R01192_REV | peroxisome | - | Cbr1 or Cbr3 or Dhrs4 | -
(reversible) (No1) | 1.1292e-06 prot_P48758 [cytosol] + pmet_MA-R01192_REV [peroxisome] => 5-oxo-(6E)-12-epi-LTB4 [peroxisome] + H+ [peroxisome] + NADPH [peroxisome] | several | - | Cbr1 | -
(arm) | 5-oxo-(6E)-12-epi-LTB4 + H+ + NADPH => pmet_MA-R01196 | peroxisome | - | Cyp19a1 or Cyp1a1 or Cyp1a2 or Cyp1b1 or Cyp2a4 or Cyp2b13 or Cyp2b19 or Cyp2b9 or Cyp2c29 or Cyp2c38 or Cyp2c39 or Cyp2c55 or Cyp2c65 or Cyp2c66 or Cyp2d22 or Cyp2e1 or Cyp2f2 or Cyp2j6 or Cyp2j9 or Cyp2s1 or Cyp2u1 or Cyp3a13 or Cyp3a25 or Cyp3a57 or Cyp3a59 or Cyp4b1 or Cyp4f14 or Cyp4x1 | -
(No1) | 0.00010808 prot_P28649 [cytosol] + pmet_MA-R01196 [peroxisome] => 6,7-dihydro-5-oxo-12-epi-LTB4 [peroxisome] + NADP+ [peroxisome] | several | - | Cyp19a1 | -
(reversible) (arm) | 6,7-dihydro-5-oxo-12-epi-LTB4 + ATP + CoA => pmet_MA-R01203_REV | peroxisome | - | Acsbg1 or Acsbg2 or Acsl1 or Acsl3 or Acsl4 or Acsl5 or Acsl6 or Meikin or Slc27a2 | -
(reversible) (No1) | 4.6296e-05 prot_Q99PU5 [cytosol] + pmet_MA-R01203_REV [peroxisome] => 5-oxo-12(S)-hydroxy-eicosa-(8E,10E,14Z)-trienoyl-CoA [peroxisome] + AMP [peroxisome] + PPi [peroxisome] | several | - | Acsbg1 | -
(arm) | 5-oxo-12(S)-hydroxy-eicosa-(8E,10E,14Z)-trienoyl-CoA + AMP + PPi => pmet_MA-R01203 | peroxisome | - | Acsbg1 or Acsbg2 or Acsl1 or Acsl3 or Acsl4 or Acsl5 or Acsl6 or Meikin or Slc27a2 | -
(No1) | 4.6296e-05 prot_Q99PU5 [cytosol] + pmet_MA-R01203 [peroxisome] => 6,7-dihydro-5-oxo-12-epi-LTB4 [peroxisome] + ATP [peroxisome] + CoA [peroxisome] | several | - | Acsbg1 | -
(No2) | 4.6296e-05 prot_Q2XU92 [cytosol] + pmet_MA-R01203 [peroxisome] => 6,7-dihydro-5-oxo-12-epi-LTB4 [peroxisome] + ATP [peroxisome] + CoA [peroxisome] | several | - | Acsbg2 | -
(No3) | 4.6296e-05 prot_P41216 [cytosol] + pmet_MA-R01203 [peroxisome] => 6,7-dihydro-5-oxo-12-epi-LTB4 [peroxisome] + ATP [peroxisome] + CoA [peroxisome] | several | - | Acsl1 | -
(No4) | 4.6296e-05 prot_Q9CZW4 [cytosol] + pmet_MA-R01203 [peroxisome] => 6,7-dihydro-5-oxo-12-epi-LTB4 [peroxisome] + ATP [peroxisome] + CoA [peroxisome] | several | - | Acsl3 | -
(No5) | 4.6296e-05 prot_Q9QUJ7 [cytosol] + pmet_MA-R01203 [peroxisome] => 6,7-dihydro-5-oxo-12-epi-LTB4 [peroxisome] + ATP [peroxisome] + CoA [peroxisome] | several | - | Acsl4 | -
(No6) | 4.6296e-05 prot_Q8JZR0 [cytosol] + pmet_MA-R01203 [peroxisome] => 6,7-dihydro-5-oxo-12-epi-LTB4 [peroxisome] + ATP [peroxisome] + CoA [peroxisome] | several | - | Acsl5 | -
(No7) | 4.6296e-05 prot_Q91WC3 [cytosol] + pmet_MA-R01203 [peroxisome] => 6,7-dihydro-5-oxo-12-epi-LTB4 [peroxisome] + ATP [peroxisome] + CoA [peroxisome] | several | - | Acsl6 | -
(No8) | 4.6296e-05 prot_Q5F2C3 [cytosol] + pmet_MA-R01203 [peroxisome] => 6,7-dihydro-5-oxo-12-epi-LTB4 [peroxisome] + ATP [peroxisome] + CoA [peroxisome] | several | - | Meikin | -
(No9) | 4.6296e-05 prot_O35488 [cytosol] + pmet_MA-R01203 [peroxisome] => 6,7-dihydro-5-oxo-12-epi-LTB4 [peroxisome] + ATP [peroxisome] + CoA [peroxisome] | several | - | Slc27a2 | -
(arm) | 5-oxo-12(S)-hydroxy-eicosa-(8E,10E,14Z)-trienoyl-CoA + O2 => pmet_MA-R01205 | peroxisome | - | Acox1 or Acox3 | -
(No1) | 8.0051e-05 prot_Q9R0H0 [cytosol] + pmet_MA-R01205 [peroxisome] => 5-oxo-12(S)-hydroxy-eicosa-(2E,8E,10E,14Z)-tetraenoyl-CoA [peroxisome] + H2O2 [peroxisome] | several | - | Acox1 | -
(No1) | 5-oxo-12(S)-hydroxy-eicosa-(2E,8E,10E,14Z)-tetraenoyl-CoA [peroxisome] + H2O [peroxisome] + 4.9017e-08 prot_Q8BMS1 [cytosol] + 4.9017e-08 prot_Q9DBM2 [cytosol] + 4.9017e-08 prot_P42125 [cytosol] + 4.9017e-08 prot_Q9WUR2 [cytosol] => 3(S),12(S)-dihydroxy-5-oxo-eicosa-(8E,10E,14Z)-trienoyl-CoA [peroxisome] | several | - | Eci1 and Eci2 and Ehhadh and Hadha | -
(arm) | 3(S),12(S)-dihydroxy-5-oxo-eicosa-(8E,10E,14Z)-trienoyl-CoA + NAD+ => pmet_MA-R01209 | peroxisome | - | (Acaa1a and Ehhadh and Hsd17b4) or (Acaa1b and Ehhadh and Hsd17b4) | -
(No1) | 1.5288e-07 prot_Q9DBM2 [cytosol] + 1.5288e-07 prot_P51660 [cytosol] + 1.5288e-07 prot_Q921H8 [cytosol] + pmet_MA-R01209 [peroxisome] => 3,5-dioxo-12(S)-hydroxy-eicosa-(8E,10E,14Z)-trienoyl-CoA [peroxisome] + H+ [peroxisome] + NADH [peroxisome] | several | - | Acaa1a and Ehhadh and Hsd17b4 | -
(arm) | 3,5-dioxo-12(S)-hydroxy-eicosa-(8E,10E,14Z)-trienoyl-CoA + CoA => pmet_MA-R01211 | peroxisome | - | (Acaa1a and Myo5b) or (Acaa1b and Myo5b) | -
(No1) | 1.8769e-05 prot_Q921H8 [cytosol] + 1.8769e-05 prot_P21271 [cytosol] + pmet_MA-R01211 [peroxisome] => 3-oxo-10(S)-hydroxy-octadeca-(6E,8E,12Z)-trienoyl-CoA [peroxisome] + acetyl-CoA [peroxisome] | several | - | Acaa1a and Myo5b | -
(arm) | 3-oxo-10(S)-hydroxy-octadeca-(6E,8E,12Z)-trienoyl-CoA + H2O => pmet_MA-R01213 | peroxisome | - | Acot1 or Acot2 or Acot3 or Acot4 or Acot6 or Acot7 or Baat | -
(No1) | 6.1728e-07 prot_O55137 [cytosol] + pmet_MA-R01213 [peroxisome] => 3-oxo-10(S)-hydroxy-octadeca-(6E,8E,12Z)-trienoate [peroxisome] + CoA [peroxisome] + H+ [peroxisome] | several | - | Acot1 | -
(No2) | 6.1728e-07 prot_Q9QYR9 [cytosol] + pmet_MA-R01213 [peroxisome] => 3-oxo-10(S)-hydroxy-octadeca-(6E,8E,12Z)-trienoate [peroxisome] + CoA [peroxisome] + H+ [peroxisome] | several | - | Acot2 | -
(No3) | 6.1728e-07 prot_Q9QYR7 [cytosol] + pmet_MA-R01213 [peroxisome] => 3-oxo-10(S)-hydroxy-octadeca-(6E,8E,12Z)-trienoate [peroxisome] + CoA [peroxisome] + H+ [peroxisome] | several | - | Acot3 | -
(No4) | 6.1728e-07 prot_Q8BWN8 [cytosol] + pmet_MA-R01213 [peroxisome] => 3-oxo-10(S)-hydroxy-octadeca-(6E,8E,12Z)-trienoate [peroxisome] + CoA [peroxisome] + H+ [peroxisome] | several | - | Acot4 | -
(No5) | 6.1728e-07 prot_Q32Q92 [cytosol] + pmet_MA-R01213 [peroxisome] => 3-oxo-10(S)-hydroxy-octadeca-(6E,8E,12Z)-trienoate [peroxisome] + CoA [peroxisome] + H+ [peroxisome] | several | - | Acot6 | -
(No6) | 6.1728e-07 prot_Q91V12 [cytosol] + pmet_MA-R01213 [peroxisome] => 3-oxo-10(S)-hydroxy-octadeca-(6E,8E,12Z)-trienoate [peroxisome] + CoA [peroxisome] + H+ [peroxisome] | several | - | Acot7 | -
(No7) | 6.1728e-07 prot_Q91X34 [cytosol] + pmet_MA-R01213 [peroxisome] => 3-oxo-10(S)-hydroxy-octadeca-(6E,8E,12Z)-trienoate [peroxisome] + CoA [peroxisome] + H+ [peroxisome] | several | - | Baat | -
(No2) | 1.8769e-05 prot_Q8VCH0 [cytosol] + 1.8769e-05 prot_P21271 [cytosol] + pmet_MA-R01211 [peroxisome] => 3-oxo-10(S)-hydroxy-octadeca-(6E,8E,12Z)-trienoyl-CoA [peroxisome] + acetyl-CoA [peroxisome] | several | - | Acaa1b and Myo5b | -
(No2) | 1.5288e-07 prot_Q9DBM2 [cytosol] + 1.5288e-07 prot_P51660 [cytosol] + 1.5288e-07 prot_Q8VCH0 [cytosol] + pmet_MA-R01209 [peroxisome] => 3,5-dioxo-12(S)-hydroxy-eicosa-(8E,10E,14Z)-trienoyl-CoA [peroxisome] + H+ [peroxisome] + NADH [peroxisome] | several | - | Acaa1b and Ehhadh and Hsd17b4 | -
(No2) | 8.0051e-05 prot_Q9EPL9 [cytosol] + pmet_MA-R01205 [peroxisome] => 5-oxo-12(S)-hydroxy-eicosa-(2E,8E,10E,14Z)-tetraenoyl-CoA [peroxisome] + H2O2 [peroxisome] | several | - | Acox3 | -
(reversible) (No2) | 4.6296e-05 prot_Q2XU92 [cytosol] + pmet_MA-R01203_REV [peroxisome] => 5-oxo-12(S)-hydroxy-eicosa-(8E,10E,14Z)-trienoyl-CoA [peroxisome] + AMP [peroxisome] + PPi [peroxisome] | several | - | Acsbg2 | -
(reversible) (No3) | 4.6296e-05 prot_P41216 [cytosol] + pmet_MA-R01203_REV [peroxisome] => 5-oxo-12(S)-hydroxy-eicosa-(8E,10E,14Z)-trienoyl-CoA [peroxisome] + AMP [peroxisome] + PPi [peroxisome] | several | - | Acsl1 | -
(reversible) (No4) | 4.6296e-05 prot_Q9CZW4 [cytosol] + pmet_MA-R01203_REV [peroxisome] => 5-oxo-12(S)-hydroxy-eicosa-(8E,10E,14Z)-trienoyl-CoA [peroxisome] + AMP [peroxisome] + PPi [peroxisome] | several | - | Acsl3 | -
(reversible) (No5) | 4.6296e-05 prot_Q9QUJ7 [cytosol] + pmet_MA-R01203_REV [peroxisome] => 5-oxo-12(S)-hydroxy-eicosa-(8E,10E,14Z)-trienoyl-CoA [peroxisome] + AMP [peroxisome] + PPi [peroxisome] | several | - | Acsl4 | -
(reversible) (No6) | 4.6296e-05 prot_Q8JZR0 [cytosol] + pmet_MA-R01203_REV [peroxisome] => 5-oxo-12(S)-hydroxy-eicosa-(8E,10E,14Z)-trienoyl-CoA [peroxisome] + AMP [peroxisome] + PPi [peroxisome] | several | - | Acsl5 | -
(reversible) (No7) | 4.6296e-05 prot_Q91WC3 [cytosol] + pmet_MA-R01203_REV [peroxisome] => 5-oxo-12(S)-hydroxy-eicosa-(8E,10E,14Z)-trienoyl-CoA [peroxisome] + AMP [peroxisome] + PPi [peroxisome] | several | - | Acsl6 | -
(reversible) (No8) | 4.6296e-05 prot_Q5F2C3 [cytosol] + pmet_MA-R01203_REV [peroxisome] => 5-oxo-12(S)-hydroxy-eicosa-(8E,10E,14Z)-trienoyl-CoA [peroxisome] + AMP [peroxisome] + PPi [peroxisome] | several | - | Meikin | -
(reversible) (No9) | 4.6296e-05 prot_O35488 [cytosol] + pmet_MA-R01203_REV [peroxisome] => 5-oxo-12(S)-hydroxy-eicosa-(8E,10E,14Z)-trienoyl-CoA [peroxisome] + AMP [peroxisome] + PPi [peroxisome] | several | - | Slc27a2 | -
(No2) | 0.00010808 prot_P00184 [cytosol] + pmet_MA-R01196 [peroxisome] => 6,7-dihydro-5-oxo-12-epi-LTB4 [peroxisome] + NADP+ [peroxisome] | several | - | Cyp1a1 | -
(No3) | 0.00010808 prot_P00186 [cytosol] + pmet_MA-R01196 [peroxisome] => 6,7-dihydro-5-oxo-12-epi-LTB4 [peroxisome] + NADP+ [peroxisome] | several | - | Cyp1a2 | -
(No4) | 0.00010808 prot_Q64429 [cytosol] + pmet_MA-R01196 [peroxisome] => 6,7-dihydro-5-oxo-12-epi-LTB4 [peroxisome] + NADP+ [peroxisome] | several | - | Cyp1b1 | -
(No5) | 0.00010808 prot_P15392 [cytosol] + pmet_MA-R01196 [peroxisome] => 6,7-dihydro-5-oxo-12-epi-LTB4 [peroxisome] + NADP+ [peroxisome] | several | - | Cyp2a4 | -
(No6) | 0.00010808 prot_O55071 [cytosol] + pmet_MA-R01196 [peroxisome] => 6,7-dihydro-5-oxo-12-epi-LTB4 [peroxisome] + NADP+ [peroxisome] | several | - | Cyp2b19 | -
(No7) | 0.00010808 prot_P12790 [cytosol] + pmet_MA-R01196 [peroxisome] => 6,7-dihydro-5-oxo-12-epi-LTB4 [peroxisome] + NADP+ [peroxisome] | several | - | Cyp2b9 | -
(No8) | 0.00010808 prot_Q64458 [cytosol] + pmet_MA-R01196 [peroxisome] => 6,7-dihydro-5-oxo-12-epi-LTB4 [peroxisome] + NADP+ [peroxisome] | several | - | Cyp2c29 | -
(No9) | 0.00010808 prot_P56655 [cytosol] + pmet_MA-R01196 [peroxisome] => 6,7-dihydro-5-oxo-12-epi-LTB4 [peroxisome] + NADP+ [peroxisome] | several | - | Cyp2c38 | -
(No10) | 0.00010808 prot_P56656 [cytosol] + pmet_MA-R01196 [peroxisome] => 6,7-dihydro-5-oxo-12-epi-LTB4 [peroxisome] + NADP+ [peroxisome] | several | - | Cyp2c39 | -
(No11) | 0.00010808 prot_Q9D816 [cytosol] + pmet_MA-R01196 [peroxisome] => 6,7-dihydro-5-oxo-12-epi-LTB4 [peroxisome] + NADP+ [peroxisome] | several | - | Cyp2c55 | -
(No12) | 1.177e-05 prot_Q05421 [cytosol] + pmet_MA-R01196 [peroxisome] => 6,7-dihydro-5-oxo-12-epi-LTB4 [peroxisome] + NADP+ [peroxisome] | several | - | - | -
(No13) | 0.00010808 prot_P33267 [cytosol] + pmet_MA-R01196 [peroxisome] => 6,7-dihydro-5-oxo-12-epi-LTB4 [peroxisome] + NADP+ [peroxisome] | several | - | - | -
(No14) | 0.00010808 prot_O54750 [cytosol] + pmet_MA-R01196 [peroxisome] => 6,7-dihydro-5-oxo-12-epi-LTB4 [peroxisome] + NADP+ [peroxisome] | several | - | - | -
(No15) | 4.6764e-06 prot_Q9DBX6 [cytosol] + pmet_MA-R01196 [peroxisome] => 6,7-dihydro-5-oxo-12-epi-LTB4 [peroxisome] + NADP+ [peroxisome] | several | - | Cyp2e1 | -
(No16) | 0.00010808 prot_Q9CX98 [cytosol] + pmet_MA-R01196 [peroxisome] => 6,7-dihydro-5-oxo-12-epi-LTB4 [peroxisome] + NADP+ [peroxisome] | several | - | Cyp2f2 | -
(No17) | 0.00010808 prot_Q64464 [cytosol] + pmet_MA-R01196 [peroxisome] => 6,7-dihydro-5-oxo-12-epi-LTB4 [peroxisome] + NADP+ [peroxisome] | several | - | Cyp2j6 | -
(No18) | 0.00010808 prot_O09158 [cytosol] + pmet_MA-R01196 [peroxisome] => 6,7-dihydro-5-oxo-12-epi-LTB4 [peroxisome] + NADP+ [peroxisome] | several | - | - | -
(No19) | 0.00010808 prot_Q64462 [cytosol] + pmet_MA-R01196 [peroxisome] => 6,7-dihydro-5-oxo-12-epi-LTB4 [peroxisome] + NADP+ [peroxisome] | several | - | Cyp2s1 | -
(No20) | 0.00010808 prot_Q9EP75 [cytosol] + pmet_MA-R01196 [peroxisome] => 6,7-dihydro-5-oxo-12-epi-LTB4 [peroxisome] + NADP+ [peroxisome] | several | - | Cyp2u1 | -
(No21) | 0.00010808 prot_Q6A152 [cytosol] + pmet_MA-R01196 [peroxisome] => 6,7-dihydro-5-oxo-12-epi-LTB4 [peroxisome] + NADP+ [peroxisome] | several | - | Cyp3a13 | -
(reversible) (No2) | 1.1292e-06 prot_Q8K354 [cytosol] + pmet_MA-R01192_REV [peroxisome] => 5-oxo-(6E)-12-epi-LTB4 [peroxisome] + H+ [peroxisome] + NADPH [peroxisome] | several | - | Cbr3 | -
(reversible) (No3) | 1.1292e-06 prot_Q99LB2 [cytosol] + pmet_MA-R01192_REV [peroxisome] => 5-oxo-(6E)-12-epi-LTB4 [peroxisome] + H+ [peroxisome] + NADPH [peroxisome] | several | - | Dhrs4 | -
(No2) | 1.5518e-06 prot_Q8K354 [cytosol] + pmet_MA-R01192 [peroxisome] => 6-trans-12-epi-LTB4 [peroxisome] + NADP+ [peroxisome] | several | - | Cbr3 | -
(No3) | 1.5518e-06 prot_Q99LB2 [cytosol] + pmet_MA-R01192 [peroxisome] => 6-trans-12-epi-LTB4 [peroxisome] + NADP+ [peroxisome] | several | - | Dhrs4 | -
(reversible) (No2) | 2.9551e-10 prot_P00184 [cytosol] + pmet_MA-R01196_REV [peroxisome] => 5-oxo-(6E)-12-epi-LTB4 [peroxisome] + H+ [peroxisome] + NADPH [peroxisome] | several | - | Cyp1a1 | -